AGORA2 Salmonella enterica subsp enterica serovar Paratyphi A str ATCC 9150: Citric acid cycle
Organism: Salmonella enterica subsp enterica serovar Paratyphi A str ATCC 9150
23 reactions and 37 genes.

- Citrate <=> cis-Aconitate + H2O in the cytosol. aconitase (half-reaction A, Citrate hydro-lyase) (EC 4.2.1.3), encoded by SEEPA511_RS18485 or (SEEPA511_RS13250 and SEEPA511_RS13250).
- cis-Aconitate + H2O <=> Isocitrate in the cytosol. aconitase (half-reaction B, Isocitrate hydro-lyase) (EC 4.2.1.3), encoded by SEEPA511_RS18485 or (SEEPA511_RS13250 and SEEPA511_RS13250).
- Isocitrate + NAD+ => 2-Oxoglutarate + CO2 + NADH in the cytosol. isocitrate dehydrogenase NAD irreversible, no gene assigned.
- 2-Oxoglutarate + H+ + Thiamine diphosphate => 3-Carboxy-1-hydroxypropyl-ThPP + CO2 in the cytosol. 2-oxoglutarate dehydrogenase (EC 1.2.4.2), encoded by 295319.3.738_12.peg or 295319.3.739_11.peg.
- 3-Carboxy-1-hydroxypropyl-ThPP + lipoamide <=> S-Succinyldihydrolipoamide + Thiamine diphosphate in the cytosol. 3-Carboxy-1-hydroxypropyl-ThPP:lipoamide (EC 1.2.4.2), encoded by 295319.3.738_12.peg or 295319.3.739_11.peg.
- Isocitrate + NADP+ => 2-Oxoglutarate + CO2 + NADPH in the cytosol. Isocitrate Dehydrogenase (NADP) (EC 1.1.1.42), encoded by 295319.3.1462_7.peg.
- Isocitrate => glyoxylate + Succinate in the cytosol. Isocitrate lyase (EC 4.1.3.1), encoded by 295319.3.3991_41.peg.
- FAD + Succinate => FADH2 + Fumarate in the cytosol. succinate dehydrogenase, no gene assigned.
- Fumarate + Menaquinol 8 => Menaquinone 8 + Succinate in the cytosol. fumarate reductase (EC 1.3.99.1), encoded by 295319.3.3508_26.peg or 295319.3.3509_24.peg or 295319.3.740_23.peg.
- Menaquinone 8 + Succinate => Fumarate + Menaquinol 8 in the cytosol. succinate dehydrogenase (irreversible) (menaquinone8), encoded by 295319.3.741_33.peg or 295319.3.742_29.peg.
- 2-Demethylmenaquinol 8 + Fumarate => 2-Demethylmenaquinone 8 + Succinate in the cytosol. fumarate reductase (EC 1.3.99.1), encoded by 295319.3.3508_26.peg or 295319.3.3509_24.peg or 295319.3.740_23.peg.
- Ubiquinone-8 + Succinate => Fumarate + Ubiquinol-8 in the cytosol. succinate dehydrogenase (irreversible) (EC 1.3.5.2), encoded by 295319.3.741_33.peg or 295319.3.742_29.peg.
- Fumarate + Ubiquinol-8 => Ubiquinone-8 + Succinate in the cytosol. fumarate reductase (EC 1.3.99.1), no gene assigned.
- ATP + CoA + Succinate <=> ADP + phosphate + Succinyl-CoA in the cytosol. succinyl-CoA synthetase (ADP-forming) (EC 6.2.1.5), encoded by 295319.3.736_20.peg or 295319.3.737_21.peg.
- dihydrolipoamide + Succinyl-CoA => S-Succinyldihydrolipoamide + CoA in the cytosol. succinyl-CoA:enzyme N6-(dihydrolipoyl)lysine S-succinyltransferase, irreversible, encoded by 295319.3.738_12.peg or 295319.3.739_11.peg.
- Fumarate + H2O <=> L-malate in the cytosol. Fumarase (EC 4.2.1.2), encoded by 295319.3.2469_36.peg or 295319.3.2549_34.peg or 295319.3.3426_36.peg or 295319.3.4084_35.peg.
- L-malate + NAD+ <=> H+ + NADH + Oxaloacetate in the cytosol. Malate Dehydrogenase (EC 1.1.1.299, 1.1.1.37), encoded by 295319.3.3092_38.peg.
- ITP(3-) + Oxaloacetate => CO2 + IDP(3-) + Phosphoenolpyruvate in the cytosol. ITP oxaloacetate carboxy lyase adding ITP phosphoenolpyruvate forming, irreversible, encoded by SEEPA511_RS00550 or WP_001639263.1.
- Citrate + CoA + H+ <=> Acetyl-CoA + H2O + Oxaloacetate in the cytosol. Oxaloacetate synthase, reversible (EC 2.3.3.1, 2.3.3.3, 4.1.3.7), encoded by 295319.3.744.peg.
- ATP + Oxaloacetate => ADP + CO2 + Phosphoenolpyruvate in the cytosol. phosphoenolpyruvate carboxykinase (EC 4.1.1.49), encoded by SEEPA511_RS01685.
- L-malate + NAD+ => CO2 + NADH + Pyruvate in the cytosol. malic enzyme (NAD) (EC 1.1.1.38), encoded by SEEPA511_RS12505 or WP_011233047.1.
- Citrate => Acetate + Oxaloacetate in the cytosol. Citrate Lyase (EC 4.1.3.6), encoded by (SEEPA511_RS07895 or SEEPA511_RS19015) or (SEEPA511_RS07890 or SEEPA511_RS19010) or (SEEPA511_RS19020 or SEEPA511_RS07900).
- FADH2 + Ubiquinone-8 <=> FAD + Ubiquinol-8 in the cytosol. succinate dehyrdogenase (EC 1.3.99.1), encoded by ((SEEPA511_RS08430 or SEEPA511_RS20815) and (WP_000775561.1 or SEEPA511_RS08425 or SEEPA511_RS20810)) or SEEPA511_RS08415 or SEEPA511_RS08420.

Genes: 295319.3.738_12.peg, 295319.3.739_11.peg, SEEPA511_RS18485, SEEPA511_RS13250, SEEPA511_RS07895, SEEPA511_RS19015, SEEPA511_RS07890, SEEPA511_RS19010, SEEPA511_RS19020, SEEPA511_RS07900, 295319.3.3508_26.peg, 295319.3.3509_24.peg, 295319.3.740_23.peg, 295319.3.2469_36.peg, 295319.3.2549_34.peg, 295319.3.3426_36.peg, 295319.3.4084_35.peg, 295319.3.1462_7.peg, 295319.3.3991_41.peg, 295319.3.3092_38.peg, SEEPA511_RS12505, WP_011233047.1, SEEPA511_RS00550, WP_001639263.1, 295319.3.744.peg, SEEPA511_RS01685, SEEPA511_RS08430, SEEPA511_RS20815, WP_000775561.1, SEEPA511_RS08425, SEEPA511_RS20810, SEEPA511_RS08415, SEEPA511_RS08420, 295319.3.741_33.peg, 295319.3.742_29.peg, 295319.3.736_20.peg, 295319.3.737_21.peg